Nucleotide Metabolism in an organism or community that the file does not name
Subsystem of P3_H11 (Mvgnu/glyclact), a genome-scale metabolic model of an organism or community that the file does not name. It holds 9 reactions and 5 genes.
The model file names no subsystems; reactions are grouped by the subsystem or pathway that their identifiers have in BiGG, VMH, KEGG or MetaCyc, so a group may be only a fragment of its pathway.

1. Adenylate kinase (Inorganic triphosphate), EC 2.7.4.3
   AMP + Inorganic triphosphate <-> ADP + Diphosphate  (cytosol)
   Genes: FBBCLEJG_01168

2. Adenylate kinase (Inorganic triphosphate)
   AMP + Inorganic triphosphate <-> ADP + Diphosphate  (cytosol)

3. ADPribose diphosphatase
   ADPribose + H2O -> AMP + Alpha-D-Ribose 5-phosphate + 2 H+  (cytosol)
   Genes: FBBCLEJG_00646

4. NCAIR synthetase and NCAIR mutase
   5-amino-1-(5-phospho-D-ribosyl)imidazole + ATP + Bicarbonate -> 5-amino-1-(5-phospho-D-ribosyl)imidazole-4-carboxylate + ADP + H+ + Phosphate  (cytosol)

5. CTP synthase  NH3, EC 6.3.4.2
   ATP + Ammonium + UTP -> ADP + CTP + 2 H+ + Phosphate  (cytosol)
   Genes: FBBCLEJG_00517

6. Cytidylate kinase (dCMP,dGTP)
   Cytidine + DGTP <-> CMP + DGDP + H+  (cytosol)

7. Dihydoorotic acid dehydrogenase NAD
   (S)-Dihydroorotate + NAD+ -> H+ + NADH + Orotate  (cytosol)
   Genes: FBBCLEJG_01293 and FBBCLEJG_01294

8. Purine-nucleoside phosphorylase (Deoxyadenosine)
   Deoxyadenosine + Phosphate <-> 2-Deoxy-D-ribose 1-phosphate + Adenine  (cytosol)

9. Purine-nucleoside phosphorylase (Deoxyinosine)
   Deoxyinosine + Phosphate <-> 2-Deoxy-D-ribose 1-phosphate + Hypoxanthine  (cytosol)

Genes: FBBCLEJG_01168, FBBCLEJG_00646, FBBCLEJG_00517, FBBCLEJG_01293, FBBCLEJG_01294